1950508.0 (lanl/friendlyNets): Histidine metabolism
Organism: Bacteroidales bacterium UBA3742
12 reactions and 12 genes.
The model file names no subsystems; reactions are grouped by the subsystem or pathway that their identifiers have in BiGG, VMH, KEGG or MetaCyc, so a group may be only a fragment of its pathway.

reaction | equation | compartment | EC | gene rule | PMID
rxn02320_c0: 5-Amino-2-oxopentanoate:2-oxoglutarate aminotransferase | 2-Oxoglutarate + L-histidinol-phosphate <-> imidazole acetol-phosphate + L-Glutamate | cytosol | 2.6.1.9 | MDA3823002.1 | -
rxn01641_c0: 5-Formiminotetrahydrofolate:L-glutamate N-formiminotransferase | L-Glutamate + 5-Formiminotetrahydrofolate <-> Tetrahydrofolate + N-Formimino-L-glutamate | cytosol | 2.1.2.5 | MDA3821467.1 or MDA3821467.1 | -
rxn00789_c0: 1-(5-phospho-D-ribosyl)-ATP:diphosphate phospho-alpha-D-ribosyl-transferase | ATP + PRPP -> Phosphoribosyl-ATP + PPi + H+ | cytosol | 2.4.2.17 | MDA3823000.1 | -
rxn02160_c0: L-Histidinol-phosphate phosphohydrolase | H2O + L-histidinol-phosphate -> L-Histidinol + Phosphate | cytosol | 3.1.3.15 | MDA3821392.1 | -
rxn02159_c0: L-Histidinol:NAD+ oxidoreductase | NAD + L-Histidinol <-> L-Histidinal + NADH + H+ | cytosol | 1.1.1.23 | MDA3822472.1 or MDA3823001.1 | -
rxn00863_c0: L-Histidinal:NAD+ oxidoreductase | H2O + NAD + L-Histidinal -> NADH + 2 H+ + L-Histidine | cytosol | 1.1.1.23 | MDA3822472.1 or MDA3823001.1 | -
rxn00867_c0: L-histidine ammonia-lyase (urocanate-forming) | L-Histidine -> Urocanate + NH3 | cytosol | 4.3.1.3 | MDA3822280.1 | -
rxn02085_c0: 4,5-Dihydro-4-oxo-5-imidazolepropanoate hydro-lyase | H+ + 4-Imidazolone-5-propanoate <-> H2O + Urocanate | cytosol | 4.2.1.49 | MDA3822622.1 or MDA3823828.1 | -
rxn03175_c0: N-(5'-Phospho-D-ribosylformimino)-5-amino-1- (5''-phospho-D-ribosyl)-4-imidazolecarboxamide ketol-isomerase | phosphoribosylformiminoaicar-phosphate + H+ <-> phosphoribulosylformimino-AICAR-phosphate | cytosol | 5.3.1.16 | MDA3821391.1 | -
rxn01642_c0: 4-imidazolone-5-propanoate amidohydrolase | 4-Imidazolone-5-propanoate + H2O + H+ -> N-Formimino-L-glutamate | cytosol | 3.5.2.7 | MDA3821468.1 | -
rxn02853_c0: Imidazole acetaldehyde:NAD+ oxidoreductase | Imidazole acetaldehyde + H2O + NAD -> 4-Imidazoleacetate + NADH + 2 H+ | cytosol | 1.2.1.3 | MDA3824290.1 | -
rxn02473_c0: D-erythro-1-(Imidazol-4-yl)glycerol 3-phosphate hydro-lyase | D-erythro-imidazol-glycerol-phosphate -> H2O + imidazole acetol-phosphate | cytosol | 4.2.1.19 | MDA3821392.1 | -

Genes: MDA3823002.1, MDA3822280.1, MDA3823000.1, MDA3821392.1, MDA3822472.1, MDA3823001.1, MDA3821391.1, MDA3821468.1, MDA3824290.1, MDA3822622.1, MDA3823828.1, MDA3821467.1